One subsystem of AGORA2 Blautia producta DSM 2950, a genome-scale metabolic model of Blautia producta DSM 2950, version 2.01: 12 reactions and 22 genes.

1. 5aizc decarboxylase, EC 4.1.1.21
   5-amino-1-(5-phospho-D-ribosyl)imidazole-4-carboxylate + H+ → 5-amino-1-(5-phospho-D-ribosyl)imidazole + CO2  (cytosol)
   Genes: g.29565.CDS.658
   MetaNetX MNXR81638

2. Adenosine Deaminase, EC 3.5.4.4
   Adenosine + H2O + H+ → Inosine + Ammonium  (cytosol)
   Genes: g.29565.CDS.1558 or g.29565.CDS.5458
   Rhea 24411; KEGG R01560; MetaNetX MNXR95432

3. Purine-Nucleoside Phosphorylase (Inosine), EC 2.4.2.1, 2.4.2.15
   Inosine + phosphate ⇌ Hypoxanthine + alpha-D-Ribose 1-phosphate  (cytosol)
   Genes: g.29565.CDS.1405 or g.29565.CDS.5118
   Rhea 27649; KEGG R01863; MetaNetX MNXR103347

4. Purine-Nucleoside Phosphorylase (Deoxyinosine), EC 2.4.2.1, 2.4.2.4
   Deoxyinosine + phosphate ⇌ 2-Deoxy-D-ribose 1-phosphate + Hypoxanthine  (cytosol)
   Genes: g.29565.CDS.1405 or g.29565.CDS.5118
   Rhea 27753; KEGG R02748; MetaNetX MNXR103348

5. Purine-Nucleoside Phosphorylase (Deoxyadenosine), EC 2.4.2.1
   2-deoxyadenosine + phosphate ⇌ 2-Deoxy-D-ribose 1-phosphate + Adenine  (cytosol)
   Genes: g.29565.CDS.1405 or g.29565.CDS.5118
   Rhea 27745; KEGG R02557; MetaNetX MNXR103344

6. Purine-Nucleoside Phosphorylase (Deoxyguanosine), EC 2.4.2.1, 2.4.2.4
   Deoxyguanosine + phosphate ⇌ 2-Deoxy-D-ribose 1-phosphate + Guanine  (cytosol)
   Genes: g.29565.CDS.1405 or g.29565.CDS.5118
   Rhea 27741; KEGG R01969; MetaNetX MNXR103346

7. Guanine Deaminase, EC 3.5.4.3
   Guanine + H2O + H+ → Ammonium + Xanthine  (cytosol)
   Genes: g.29565.CDS.4256
   Rhea 14668; KEGG R01676; MetaNetX MNXR100464

8. xanthine phosphoribosyltransferase, EC 2.4.2.22, 2.4.2.8
   5-Phospho-alpha-D-ribose 1-diphosphate + Xanthine → Diphosphate + Xanthosine 5-phosphate  (cytosol)
   Genes: g.29565.CDS.5146 or g.29565.CDS.5454
   KEGG R02142; MetaNetX MNXR105243

9. Xanthine:NAD+ Oxidoreductase, EC 1.17.1.4
   H2O + NAD+ + Xanthine → H+ + NADH + Urate  (cytosol)
   Genes: (g.29565.CDS.4279 or g.29565.CDS.853) and (g.29565.CDS.4016 or g.29565.CDS.5291 or g.29565.CDS.4561 or g.29565.CDS.5772 or g.29565.CDS.613) and (g.29565.CDS.5187 or g.29565.CDS.5291 or g.29565.CDS.194 or g.29565.CDS.4106)
   MetaNetX MNXR5348

10. Purine-Nucleoside Phosphorylase (Guanosine), EC 2.4.2.1, 2.4.2.15
   Guanosine + phosphate ⇌ Guanine + alpha-D-Ribose 1-phosphate  (cytosol)
   Genes: g.29565.CDS.1405 or g.29565.CDS.5118
   Rhea 13236; KEGG R02147; MetaNetX MNXR103345

11. adenosine hydrolase, EC 3.2.2.8
   Adenosine + H2O → Adenine + D-ribose  (cytosol)
   Genes: g.29565.CDS.863 or g.29565.CDS.917
   MetaNetX MNXR68287

12. 5-Nucleotidase (IMP), EC 3.1.3.5, 3.1.3.99
   H2O + IMP → Inosine + phosphate  (cytosol)
   Genes: g.29565.CDS.3865 or g.29565.CDS.5867
   Rhea 27721; KEGG R01126; MetaNetX MNXR102030

Subsystem: Purine catabolism